AGORA 1.03 Propionibacterium propionicum F0230a: Vitamin B2 metabolism
Organism: Propionibacterium propionicum F0230a
9 reactions and 8 genes.

1. 3,4-Dihydroxy-2-butanone-4-phosphate synthase (DB4PS), EC 4.1.99.12
   D-ribulose 5-phosphate(2-) -> 3,4-dihydroxy-2-butanone 4-phosphate + Formate + H+  (cytosol)
   Genes: unknown gene and g.27741.CDS.54

2. Ferroxidase (FERO), EC 1.16.3.1
   4 Fe2+ + 4 H+ + O2 -> 4 Fe3+ + 2 H2O  (cytosol)
   Genes: g.27741.CDS.3063

3. flavin reductase (NAD) (FLVRx), EC 1.5.1.36, 1.5.1.41
   H+ + NADH + Riboflavin -> NAD+ + Reduced riboflavin  (cytosol)
   Genes: g.27741.CDS.1984

4. GTP cyclohydrolase II (GTPCII)
   GTP + 3 H2O -> 2,5-Diamino-6-hydroxy-4-(5-phosphoribosylamino)-pyrimidine + Formate + 2 H+ + Diphosphate  (cytosol)
   Genes: g.27741.CDS.54

5. GTP cyclohydrolase II (25drapp) (GTPCII2), EC 3.5.4.25
   GTP + 3 H2O -> 2,5-Diamino-6-(ribosylamino)-4-(3H)-pyrimidinone 5-phosphate + Formate + 2 H+ + Diphosphate  (cytosol)
   Genes: 767029.3.peg.90

6. GTP diphosphokinase (GTPDPK), EC 2.7.6.5
   ATP + GTP -> AMP + Guanosine 3-diphosphate 5-triphosphate + H+  (cytosol)
   Genes: g.27741.CDS.1711

7. 5-Nucleotidase (dTMP) (NTD5_a), EC 3.1.3.35, 3.1.3.5, 3.1.3.89
   H2O + NMN -> phosphate + N-Ribosylnicotinamide  (cytosol)
   Genes: g.27741.CDS.682 or g.27741.CDS.1346

8. Riboflavin Kinase (RBFK), EC 2.7.1.26
   ATP + Riboflavin -> ADP + FMN + H+  (cytosol)
   Genes: 767029.3.peg.1247

9. FMN Adenylyltransferase (FMNAT), EC 2.7.7.2
   ATP + FMN + H+ -> FAD + Diphosphate  (cytosol)
   Genes: 767029.3.peg.1247

Genes: g.27741.CDS.54, g.27741.CDS.3063, g.27741.CDS.1984, 767029.3.peg.1247, 767029.3.peg.90, g.27741.CDS.1711, g.27741.CDS.682, g.27741.CDS.1346